One subsystem of 2702.172 (emmamglass/bacterialvaginosis_interactions), a genome-scale metabolic model of Gardnerella vaginalis: 17 reactions and 24 genes.
The model file names no subsystems; reactions are grouped by the subsystem or pathway that their identifiers have in BiGG, VMH, KEGG or MetaCyc, so a group may be only a fragment of its pathway.
Identifiers like phau:PH4a_17015 are KEGG genes, often of other species, which seem to stand in for this genome's matching genes.

1. Ribokinase, EC 2.7.1.15
   D-Ribose + ATP <-> ribose-5-phosphate + ADP + H+  (cytosol)
   Genes: phau:PH4a_17015 or gvh:HMPREF9231_0149 or gvg:HMPREF0421_21161 or gvh:HMPREF9231_0080 or mbj:KQ51_01759

2. 5-phosphoribose pyrophosphorylase, EC 2.7.6.1
   ATP + ribose-5-phosphate <-> AMP + H+ + PRPP  (cytosol)
   Genes: gvh:HMPREF9231_0378 or gvg:HMPREF0421_20861

3. 5-phosphoribose isomerase, EC 5.3.1.6
   ribose-5-phosphate <-> D-Ribulose5-phosphate  (cytosol)
   Genes: gvh:HMPREF9231_1170

4. Erythrose-4-Phosphate Epimerase, EC 5.1.3.1
   D-Ribulose5-phosphate <-> D-Xylulose5-phosphate  (cytosol)
   Genes: gvh:HMPREF9231_0758

5. Transketolase, EC 2.2.1.1
   alpha-D-Ribose 5-phosphate + D-Xylulose5-phosphate <-> Glyceraldehyde3-phosphate + Sedoheptulose7-phosphate  (cytosol)
   Genes: gvg:HMPREF0421_20791 or apv:Apar_0129

6. D-Fructose 6-phosphate:D-glyceraldehyde-3-phosphate glycolaldehyde transferase, EC 2.2.1.1
   D-Xylulose5-phosphate + D-Erythrose4-phosphate <-> Glyceraldehyde3-phosphate + 6-O-phosphonato-beta-D-fructofuranose  (cytosol)
   Genes: gvg:HMPREF0421_20791 or apv:Apar_0129

7. Transaldolase, EC 2.2.1.2
   Glyceraldehyde3-phosphate + Sedoheptulose7-phosphate <-> D-fructose-6-phosphate + D-Erythrose4-phosphate  (cytosol)
   Genes: gvg:HMPREF0421_20790

8. 2-Deoxy-D-Ribose-5-Phosphate Acetaldehyde-Lyase (D-Glyceraldehyde-3-Phosphate-Forming), EC 4.1.2.4
   deoxyribose-5-phosphate <-> Acetaldehyde + Glyceraldehyde3-phosphate  (cytosol)
   Genes: gvh:HMPREF9231_0152

9. D-Arabino-Hex-3-Ulose-6-Phosphate Isomerase, EC 5.3.1.27
   D-arabino-6-Phospho-hex-3-ulose <-> 6-O-phosphonato-beta-D-fructofuranose  (cytosol)
   Genes: gvg:HMPREF0421_21239

10. D-Xylulose 5-Phosphate D-Glyceraldehyde-3-Phosphate-Lyase (Adding Phosphate; Acetyl-Phosphate-Forming), EC 4.1.2.22, 4.1.2.9
   Phosphate + D-Xylulose5-phosphate -> H2O + Glyceraldehyde3-phosphate + Acetylphosphate  (cytosol)
   Genes: gvg:HMPREF0421_20576

11. Phosphogluconate Dehydrogenase (Decarboxylating), EC 1.1.1.351, 1.1.1.44
   NADP + 6-Phospho-D-gluconate <-> NADPH + CO2 + D-Ribulose5-phosphate  (cytosol)
   Genes: gvg:HMPREF0421_21329 or gvg:HMPREF0421_20299 or snu:SPNA45_01674

12. Gluconokinase, EC 2.7.1.12
   GLCN + ATP <-> 6-Phospho-D-gluconate + ADP + H+  (cytosol)
   Genes: gvg:HMPREF0421_20297

13. 6-Phosphogluconolactonase, EC 3.1.1.31
   6-phospho-D-glucono-1-5-lactone + H2O <-> H+ + 6-Phospho-D-gluconate  (cytosol)
   Genes: gvg:HMPREF0421_21328

14. Phosphoglucomutase, EC 5.4.2.2, 5.4.2.7
   Ribose 1-phosphate <-> alpha-D-Ribose 5-phosphate  (cytosol)
   Genes: jaz:YQ44_22100 or gvh:HMPREF9231_1168 or stur:STURON_00823

15. 2-Deoxy-D-ribose 1-phosphate 1,5-phosphomutase, EC 5.4.2.7
   deoxyribose-1-phosphate <-> deoxyribose-5-phosphate  (cytosol)
   Genes: jaz:YQ44_22100

16. Deoxyribokinase, EC 2.7.1.15
   deoxyribose-5-phosphate + ADP + H+ <-> Thyminose + ATP  (cytosol)
   Genes: phau:PH4a_17015 or gvh:HMPREF9231_0149 or gvg:HMPREF0421_21161 or gvh:HMPREF9231_0080 or mbj:KQ51_01759

17. 6-phosphoglucose dehydrogenase, EC 1.1.1.49
   NADP + beta-D-Glucose 6-phosphate <-> NADPH + H+ + 6-phospho-D-glucono-1-5-lactone  (cytosol)
   Genes: gvg:HMPREF0421_21326

Subsystem: Pentose phosphate pathway